One subsystem of Nmb_iTM560 (Fxe/biomodels), a genome-scale metabolic model of an organism or community that the file does not name: 11 reactions and 12 genes.
The model file names no subsystems; reactions are grouped by the subsystem or pathway that their identifiers have in BiGG, VMH, KEGG or MetaCyc, so a group may be only a fragment of its pathway.

reaction | equation | compartment | EC | gene rule | PMID
CITt2pp | Citrate [periplasm] + H+ [periplasm] => Citrate [cytosol] + H+ [cytosol] | several | - | NMB1794 | -
Cuabcpp | cu2 [periplasm] + ATP C10H12N5O13P3 [cytosol] + H2O [cytosol] => cu2 [cytosol] + ADP C10H12N5O10P2 [cytosol] + Phosphate [cytosol] + H+ [cytosol] | several | - | NMB0578 and NMB0579 and Orphan | -
FORtpp | Formate [periplasm] + Oxalate [cytosol] <=> Formate [cytosol] + Oxalate [periplasm] | several | - | NMB1362 | -
GLUt2pp | L-Glutamate [periplasm] + Sodium [periplasm] => L-Glutamate [cytosol] + Sodium [cytosol] | several | - | NMB0085 or NMB0792 or NMB2133 | -
HISt2pp | L-Histidine [periplasm] + Sodium [periplasm] <=> L-Histidine [cytosol] + Sodium [cytosol] | several | - | NMB2133 | -
ILEt2pp | L-Isoleucine [cytosol] + H+ [periplasm] => L-Isoleucine [periplasm] + H+ [cytosol] | several | - | NMB0892 | -
MALTtex | Maltose C12H22O11 [extracellular space] <=> Maltose C12H22O11 [periplasm] | several | - | NMB1429 or NMB2039 | -
METt2pp | L-Methionine [periplasm] + Sodium [periplasm] <=> L-Methionine [cytosol] + Sodium [cytosol] | several | - | NMB2133 | -
PHEt2pp | L-Phenylalanine [periplasm] + Sodium [periplasm] <=> L-Phenylalanine [cytosol] + Sodium [cytosol] | several | - | NMB2133 | -
URAt2rpp | Xanthine [periplasm] + Uracil [periplasm] <=> Xanthine [cytosol] + Uracil [cytosol] | several | - | NMB0930 | -
VALt2pp | L-Valine [cytosol] + H+ [periplasm] => L-Valine [periplasm] + H+ [cytosol] | several | - | NMB0892 | -

Subsystem: Transport, periplasmatic